Gut microbiome atlas model msp_0648: Nicotinate and nicotinamide metabolism
Organism: Holdemanella biformis (metagenomic species pangenome msp_0648)
15 reactions.
The model file names no subsystems; reactions are grouped by the subsystem or pathway that their identifiers have in BiGG, VMH, KEGG or MetaCyc, so a group may be only a fragment of its pathway.

- H2O + NAD => AMP + Nicotinamide ribonucleotide in the cytosol. NAD+ phosphohydrolase (EC 3.6.1.22, 3.6.1.9), no gene assigned.
- ATP + Nicotinamide ribonucleotide <=> NAD + PPi in the cytosol. ATP:nicotinamide-nucleotide adenylyltransferase (EC 2.7.7.1, 2.7.7.18), no gene assigned.
- H2O + Nicotinamide ribonucleotide => NH3 + Nicotinate ribonucleotide in the cytosol. Nicotinamide-D-ribonucleotide amidohydrolase (EC 3.5.1.42), no gene assigned.
- PPi + Nicotinate ribonucleotide <=> H+ + PRPP + Niacin in the cytosol. Nicotinate D-ribonucleotide:pyrophosphate phosphoribosyltransferase (EC 2.4.2.11), no gene assigned.
- CO2 + PPi + Nicotinate ribonucleotide <=> 2 H+ + PRPP + Quinolinate in the cytosol. Nicotinate-nucleotide:pyrophosphate phosphoribosyltransferase (EC 2.4.2.19), no gene assigned.
- Phosphate + Nicotinate D-ribonucleoside <=> Niacin + Ribose 1-phosphate in the cytosol. Nicotinate D-ribonucleoside:orthophosphate ribosyltransferase (EC 2.4.2.1), no gene assigned.
- Phosphate + N-Ribosylnicotinamide <=> Nicotinamide + Ribose 1-phosphate in the cytosol. N-Ribosylnicotinamide:orthophosphate ribosyltransferase (EC 2.4.2.1), no gene assigned.
- ATP + Nicotinate ribonucleotide <=> PPi + Deamido-NAD in the cytosol. ATP:nicotinamide-nucleotide adenylyltransferase (EC 2.7.7.1, 2.7.7.18), no gene assigned.
- H2O + ATP + L-Glutamine + Deamido-NAD => NAD + PPi + AMP + L-Glutamate in the cytosol. Deamido-NAD+:L-glutamine amido-ligase (AMP-forming) (EC 6.3.5.1), no gene assigned.
- H2O + Deamido-NAD => AMP + Nicotinate ribonucleotide in the cytosol. Deamino-NAD+ nucleotidohydrolase (EC 3.6.1.9, 3.6.1.22), no gene assigned.
- H2O + Nicotinate ribonucleotide => Phosphate + H+ + Nicotinate D-ribonucleoside in the cytosol. Nicotinate D-ribonucleotide phosphohydrolase (EC 3.1.3.5), no gene assigned.
- H2O + Nicotinamide ribonucleotide => Phosphate + H+ + N-Ribosylnicotinamide in the cytosol. Nicotinamide ribonucleotide phosphohydrolase (EC 3.1.3.5), no gene assigned.
- ATP + NAD => NADP + ADP in the cytosol. ATP:NAD+ 2'-phosphotransferase (EC 2.7.1.23), no gene assigned.
- O2 + L-Aspartate => H2O2 + H+ + Iminoaspartate in the cytosol. L-aspartate oxidase (EC 1.4.3.16), no gene assigned.
- Glycerone-phosphate + Iminoaspartate => 2 H2O + Phosphate + H+ + Quinolinate in the cytosol. quinolinate synthase (EC 2.5.1.72), no gene assigned.